# Cardiolipin Biosynthesis CL(a-13:0/15:0/a-15:0/22:0) (SMP0311269)

Organism: Mus musculus
Category: Metabolite Pathway / Metabolic

## Description
Cardiolipin (CL) is an important component of the inner mitochondrial membrane where it constitutes about 20% of the total lipid composition. It is essential for the optimal function of numerous enzymes that are involved in mitochondrial energy metabolism (Wikipedia). Cardiolipin biosynthesis occurs mainly in the mitochondria, but there also exists an alternative synthesis route for CDP-diacylglycerol that takes place in the endoplasmic reticulum. This second route may supplement this pathway. All membrane-localized enzymes are coloured dark green in the image. First, dihydroxyacetone phosphate (or glycerone phosphate) from glycolysis is used by the cytosolic enzyme glycerol-3-phosphate dehydrogenase [NAD(+)] to synthesize sn-glycerol 3-phosphate. Second, the mitochondrial outer membrane enzyme glycerol-3-phosphate acyltransferase esterifies an acyl-group to the sn-1 position of sn-glycerol 3-phosphate to form 1-acyl-sn-glycerol 3-phosphate (lysophosphatidic acid or LPA). Third, the enzyme 1-acyl-sn-glycerol-3-phosphate acyltransferase converts LPA into phosphatidic acid (PA or 1,2-diacyl-sn-glycerol 3-phosphate) by esterifying an acyl-group to the sn-2 position of the glycerol backbone. PA is then transferred to the inner mitochondrial membrane to continue cardiolipin synthesis. Fourth, magnesium-dependent phosphatidate cytidylyltransferase catalyzes the conversion of PA into CDP-diacylglycerol. Fifth, CDP-diacylglycerol--glycerol-3-phosphate 3-phosphatidyltransferase synthesizes phosphatidylglycerophosphate (PGP). Sixth, phosphatidylglycerophosphatase and protein-tyrosine phosphatase dephosphorylates PGP to form phosphatidylglycerol (PG). Last, cardiolipin synthase catalyzes the synthesis of cardiolipin by transferring a phosphatidyl group from a second CDP-diacylglycerol to PG. It requires a divalent metal cation cofactor.

## References
PMID 3027100, PMID 3755721, PMID 3015943, PMID 1721057, PMID 16682971, PMID 16141072